pcYeast (hongzhonglu/Unified_Yeast_GEMs_Database): Reactions with no subsystem (part 12 of 154)
Organism: Saccharomyces cerevisiae S288C
16594 reactions and 677 genes.

1249. tRNA_Ser_TGA adding CCA to the tRNA (tRNA_Ser_TGA_adding_CCA)
   ATP + 2 CTP + tRNA Ser TGA UCA transcript ac4C 12 D 16 D 20 m22G 26 Y 39 m5C 48 Y 55 => 3 diphosphate + tRNA Ser TGA UCA transcript ac4C 12 D 16 D 20 m22G 26 Y 39 m5C 48 Y 55 CCA  (cytoplasm)

1250. tRNA_Ser_TGA_UCA_Gm_18
   S-adenosyl-L-methionine + tRNA Ser TGA UCA transcript ac4C 12 D 16 D 20 m22G 26 Y 39 m5C 48 Y 55 CCA => H+ + S-adenosyl-L-homocysteine + tRNA Ser TGA UCA transcript ac4C 12 D 16 D 20 m22G 26 Y 39 m5C 48 Y 55 CCA Gm 18  (cytoplasm)

1251. tRNA_Ser_TGA_UCA_D_21
   H+ + NADPH + tRNA Ser TGA UCA transcript ac4C 12 D 16 D 20 m22G 26 Y 39 m5C 48 Y 55 CCA Gm 18 => NADP(+) + tRNA Ser TGA UCA transcript ac4C 12 D 16 D 20 m22G 26 Y 39 m5C 48 Y 55 CCA Gm 18 D 21  (cytoplasm)

1252. tRNA_Ser_TGA_UCA_m3C_32
   S-adenosyl-L-methionine + tRNA Ser TGA UCA transcript ac4C 12 D 16 D 20 m22G 26 Y 39 m5C 48 Y 55 CCA Gm 18 D 21 => S-adenosyl-L-homocysteine + tRNA Ser TGA UCA transcript ac4C 12 D 16 D 20 m22G 26 Y 39 m5C 48 Y 55 CCA Gm 18 D 21 m3C 32  (cytoplasm)

1253. tRNA_Ser_TGA_UCA_i6A_37
   prenyl diphosphate + tRNA Ser TGA UCA transcript ac4C 12 D 16 D 20 m22G 26 Y 39 m5C 48 Y 55 CCA Gm 18 D 21 m3C 32 => diphosphate + tRNA Ser TGA UCA transcript ac4C 12 D 16 D 20 m22G 26 Y 39 m5C 48 Y 55 CCA Gm 18 D 21 m3C 32 i6A 37  (cytoplasm)

1254. tRNA_Ser_TGA_UCA_Um_44
   S-adenosyl-L-methionine + tRNA Ser TGA UCA transcript ac4C 12 D 16 D 20 m22G 26 Y 39 m5C 48 Y 55 CCA Gm 18 D 21 m3C 32 i6A 37 => H+ + S-adenosyl-L-homocysteine + tRNA Ser TGA UCA transcript ac4C 12 D 16 D 20 m22G 26 Y 39 m5C 48 Y 55 CCA Gm 18 D 21 m3C 32 i6A 37 Um 44  (cytoplasm)

1255. tRNA_Ser_TGA_UCA_m5U_54
   S-adenosyl-L-methionine + tRNA Ser TGA UCA transcript ac4C 12 D 16 D 20 m22G 26 Y 39 m5C 48 Y 55 CCA Gm 18 D 21 m3C 32 i6A 37 Um 44 => H+ + S-adenosyl-L-homocysteine + tRNA Ser TGA UCA transcript ac4C 12 D 16 D 20 m22G 26 Y 39 m5C 48 Y 55 CCA Gm 18 D 21 m3C 32 i6A 37 Um 44 m5U 54  (cytoplasm)

1256. tRNA_Ser_TGA adding CCA to the tRNA (tRNA_Ser_TGA_adding_CCA)
   ATP + 2 CTP + tRNA Ser TGA UCG transcript ac4C 12 D 16 D 20 m22G 26 Y 39 m5C 48 Y 55 => 3 diphosphate + tRNA Ser TGA UCG transcript ac4C 12 D 16 D 20 m22G 26 Y 39 m5C 48 Y 55 CCA  (cytoplasm)

1257. tRNA_Ser_TGA_UCG_Gm_18
   S-adenosyl-L-methionine + tRNA Ser TGA UCG transcript ac4C 12 D 16 D 20 m22G 26 Y 39 m5C 48 Y 55 CCA => H+ + S-adenosyl-L-homocysteine + tRNA Ser TGA UCG transcript ac4C 12 D 16 D 20 m22G 26 Y 39 m5C 48 Y 55 CCA Gm 18  (cytoplasm)

1258. tRNA_Ser_TGA_UCG_D_21
   H+ + NADPH + tRNA Ser TGA UCG transcript ac4C 12 D 16 D 20 m22G 26 Y 39 m5C 48 Y 55 CCA Gm 18 => NADP(+) + tRNA Ser TGA UCG transcript ac4C 12 D 16 D 20 m22G 26 Y 39 m5C 48 Y 55 CCA Gm 18 D 21  (cytoplasm)

1259. tRNA_Ser_TGA_UCG_m3C_32
   S-adenosyl-L-methionine + tRNA Ser TGA UCG transcript ac4C 12 D 16 D 20 m22G 26 Y 39 m5C 48 Y 55 CCA Gm 18 D 21 => S-adenosyl-L-homocysteine + tRNA Ser TGA UCG transcript ac4C 12 D 16 D 20 m22G 26 Y 39 m5C 48 Y 55 CCA Gm 18 D 21 m3C 32  (cytoplasm)

1260. tRNA_Ser_TGA_UCG_i6A_37
   prenyl diphosphate + tRNA Ser TGA UCG transcript ac4C 12 D 16 D 20 m22G 26 Y 39 m5C 48 Y 55 CCA Gm 18 D 21 m3C 32 => diphosphate + tRNA Ser TGA UCG transcript ac4C 12 D 16 D 20 m22G 26 Y 39 m5C 48 Y 55 CCA Gm 18 D 21 m3C 32 i6A 37  (cytoplasm)

1261. tRNA_Ser_TGA_UCG_Um_44
   S-adenosyl-L-methionine + tRNA Ser TGA UCG transcript ac4C 12 D 16 D 20 m22G 26 Y 39 m5C 48 Y 55 CCA Gm 18 D 21 m3C 32 i6A 37 => H+ + S-adenosyl-L-homocysteine + tRNA Ser TGA UCG transcript ac4C 12 D 16 D 20 m22G 26 Y 39 m5C 48 Y 55 CCA Gm 18 D 21 m3C 32 i6A 37 Um 44  (cytoplasm)

1262. tRNA_Ser_TGA_UCG_m5U_54
   S-adenosyl-L-methionine + tRNA Ser TGA UCG transcript ac4C 12 D 16 D 20 m22G 26 Y 39 m5C 48 Y 55 CCA Gm 18 D 21 m3C 32 i6A 37 Um 44 => H+ + S-adenosyl-L-homocysteine + tRNA Ser TGA UCG transcript ac4C 12 D 16 D 20 m22G 26 Y 39 m5C 48 Y 55 CCA Gm 18 D 21 m3C 32 i6A 37 Um 44 m5U 54  (cytoplasm)

1263. tRNA_Thr_AGT adding CCA to the tRNA (tRNA_Thr_AGT_adding_CCA)
   ATP + 2 CTP + tRNA Thr AGT ACU transcript D 16 D 17 D 20 m22G 26 Y 39 D 47 m5C 48 Y 55 m1A 58 => 3 diphosphate + tRNA Thr AGT ACU transcript D 16 D 17 D 20 m22G 26 Y 39 D 47 m5C 48 Y 55 m1A 58 CCA  (cytoplasm)

1264. tRNA_Thr_AGT_ACU_m2G_10
   S-adenosyl-L-methionine + tRNA Thr AGT ACU transcript D 16 D 17 D 20 m22G 26 Y 39 D 47 m5C 48 Y 55 m1A 58 CCA => H+ + S-adenosyl-L-homocysteine + tRNA Thr AGT ACU transcript D 16 D 17 D 20 m22G 26 Y 39 D 47 m5C 48 Y 55 m1A 58 CCA m2G 10  (cytoplasm)

1265. tRNA_Thr_AGT_ACU_m3C_32
   S-adenosyl-L-methionine + tRNA Thr AGT ACU transcript D 16 D 17 D 20 m22G 26 Y 39 D 47 m5C 48 Y 55 m1A 58 CCA m2G 10 => S-adenosyl-L-homocysteine + tRNA Thr AGT ACU transcript D 16 D 17 D 20 m22G 26 Y 39 D 47 m5C 48 Y 55 m1A 58 CCA m2G 10 m3C 32  (cytoplasm)

1266. tRNA_Thr_AGT_ACU_I_34
   H+ + H2O + tRNA Thr AGT ACU transcript D 16 D 17 D 20 m22G 26 Y 39 D 47 m5C 48 Y 55 m1A 58 CCA m2G 10 m3C 32 => ammonium + tRNA Thr AGT ACU transcript D 16 D 17 D 20 m22G 26 Y 39 D 47 m5C 48 Y 55 m1A 58 CCA m2G 10 m3C 32 I 34  (cytoplasm)

1267. tRNA_Thr_AGT_ACU_t6A_37
   H2O + ATP + TC-AMP + tRNA Thr AGT ACU transcript D 16 D 17 D 20 m22G 26 Y 39 D 47 m5C 48 Y 55 m1A 58 CCA m2G 10 m3C 32 I 34 => H+ + phosphate + AMP + ADP + tRNA Thr AGT ACU transcript D 16 D 17 D 20 m22G 26 Y 39 D 47 m5C 48 Y 55 m1A 58 CCA m2G 10 m3C 32 I 34 t6A 37  (cytoplasm)

1268. tRNA_Thr_AGT_ACU_m5U_54
   S-adenosyl-L-methionine + tRNA Thr AGT ACU transcript D 16 D 17 D 20 m22G 26 Y 39 D 47 m5C 48 Y 55 m1A 58 CCA m2G 10 m3C 32 I 34 t6A 37 => H+ + S-adenosyl-L-homocysteine + tRNA Thr AGT ACU transcript D 16 D 17 D 20 m22G 26 Y 39 D 47 m5C 48 Y 55 m1A 58 CCA m2G 10 m3C 32 I 34 t6A 37 m5U 54  (cytoplasm)

1269. tRNA_Thr_AGT adding CCA to the tRNA (tRNA_Thr_AGT_adding_CCA)
   ATP + 2 CTP + tRNA Thr AGT ACC transcript D 16 D 17 D 20 m22G 26 Y 39 D 47 m5C 48 Y 55 m1A 58 => 3 diphosphate + tRNA Thr AGT ACC transcript D 16 D 17 D 20 m22G 26 Y 39 D 47 m5C 48 Y 55 m1A 58 CCA  (cytoplasm)

1270. tRNA_Thr_AGT_ACC_m2G_10
   S-adenosyl-L-methionine + tRNA Thr AGT ACC transcript D 16 D 17 D 20 m22G 26 Y 39 D 47 m5C 48 Y 55 m1A 58 CCA => H+ + S-adenosyl-L-homocysteine + tRNA Thr AGT ACC transcript D 16 D 17 D 20 m22G 26 Y 39 D 47 m5C 48 Y 55 m1A 58 CCA m2G 10  (cytoplasm)

1271. tRNA_Thr_AGT_ACC_m3C_32
   S-adenosyl-L-methionine + tRNA Thr AGT ACC transcript D 16 D 17 D 20 m22G 26 Y 39 D 47 m5C 48 Y 55 m1A 58 CCA m2G 10 => S-adenosyl-L-homocysteine + tRNA Thr AGT ACC transcript D 16 D 17 D 20 m22G 26 Y 39 D 47 m5C 48 Y 55 m1A 58 CCA m2G 10 m3C 32  (cytoplasm)

1272. tRNA_Thr_AGT_ACC_I_34
   H+ + H2O + tRNA Thr AGT ACC transcript D 16 D 17 D 20 m22G 26 Y 39 D 47 m5C 48 Y 55 m1A 58 CCA m2G 10 m3C 32 => ammonium + tRNA Thr AGT ACC transcript D 16 D 17 D 20 m22G 26 Y 39 D 47 m5C 48 Y 55 m1A 58 CCA m2G 10 m3C 32 I 34  (cytoplasm)

1273. tRNA_Thr_AGT_ACC_t6A_37
   H2O + ATP + TC-AMP + tRNA Thr AGT ACC transcript D 16 D 17 D 20 m22G 26 Y 39 D 47 m5C 48 Y 55 m1A 58 CCA m2G 10 m3C 32 I 34 => H+ + phosphate + AMP + ADP + tRNA Thr AGT ACC transcript D 16 D 17 D 20 m22G 26 Y 39 D 47 m5C 48 Y 55 m1A 58 CCA m2G 10 m3C 32 I 34 t6A 37  (cytoplasm)

1274. tRNA_Thr_AGT_ACC_m5U_54
   S-adenosyl-L-methionine + tRNA Thr AGT ACC transcript D 16 D 17 D 20 m22G 26 Y 39 D 47 m5C 48 Y 55 m1A 58 CCA m2G 10 m3C 32 I 34 t6A 37 => H+ + S-adenosyl-L-homocysteine + tRNA Thr AGT ACC transcript D 16 D 17 D 20 m22G 26 Y 39 D 47 m5C 48 Y 55 m1A 58 CCA m2G 10 m3C 32 I 34 t6A 37 m5U 54  (cytoplasm)

1275. tRNA_Thr_CGT adding CCA to the tRNA (tRNA_Thr_CGT_adding_CCA)
   ATP + 2 CTP + tRNA Thr CGT ACG transcript D 16 D 17 D 20 m22G 26 Y 39 D 47 m5C 48 Y 55 m1A 58 => 3 diphosphate + tRNA Thr CGT ACG transcript D 16 D 17 D 20 m22G 26 Y 39 D 47 m5C 48 Y 55 m1A 58 CCA  (cytoplasm)

1276. tRNA_Thr_CGT_ACG_m2G_10
   S-adenosyl-L-methionine + tRNA Thr CGT ACG transcript D 16 D 17 D 20 m22G 26 Y 39 D 47 m5C 48 Y 55 m1A 58 CCA => H+ + S-adenosyl-L-homocysteine + tRNA Thr CGT ACG transcript D 16 D 17 D 20 m22G 26 Y 39 D 47 m5C 48 Y 55 m1A 58 CCA m2G 10  (cytoplasm)

1277. tRNA_Thr_CGT_ACG_m3C_32
   S-adenosyl-L-methionine + tRNA Thr CGT ACG transcript D 16 D 17 D 20 m22G 26 Y 39 D 47 m5C 48 Y 55 m1A 58 CCA m2G 10 => S-adenosyl-L-homocysteine + tRNA Thr CGT ACG transcript D 16 D 17 D 20 m22G 26 Y 39 D 47 m5C 48 Y 55 m1A 58 CCA m2G 10 m3C 32  (cytoplasm)

1278. tRNA_Thr_CGT_ACG_I_34
   H+ + H2O + tRNA Thr CGT ACG transcript D 16 D 17 D 20 m22G 26 Y 39 D 47 m5C 48 Y 55 m1A 58 CCA m2G 10 m3C 32 => ammonium + tRNA Thr CGT ACG transcript D 16 D 17 D 20 m22G 26 Y 39 D 47 m5C 48 Y 55 m1A 58 CCA m2G 10 m3C 32 I 34  (cytoplasm)

1279. tRNA_Thr_CGT_ACG_t6A_37
   H2O + ATP + TC-AMP + tRNA Thr CGT ACG transcript D 16 D 17 D 20 m22G 26 Y 39 D 47 m5C 48 Y 55 m1A 58 CCA m2G 10 m3C 32 I 34 => H+ + phosphate + AMP + ADP + tRNA Thr CGT ACG transcript D 16 D 17 D 20 m22G 26 Y 39 D 47 m5C 48 Y 55 m1A 58 CCA m2G 10 m3C 32 I 34 t6A 37  (cytoplasm)

1280. tRNA_Thr_CGT_ACG_m5U_54
   S-adenosyl-L-methionine + tRNA Thr CGT ACG transcript D 16 D 17 D 20 m22G 26 Y 39 D 47 m5C 48 Y 55 m1A 58 CCA m2G 10 m3C 32 I 34 t6A 37 => H+ + S-adenosyl-L-homocysteine + tRNA Thr CGT ACG transcript D 16 D 17 D 20 m22G 26 Y 39 D 47 m5C 48 Y 55 m1A 58 CCA m2G 10 m3C 32 I 34 t6A 37 m5U 54  (cytoplasm)

1281. tRNA_Thr_TGT adding CCA to the tRNA (tRNA_Thr_TGT_adding_CCA)
   ATP + 2 CTP + tRNA Thr TGT ACA transcript D 16 D 17 D 20 m22G 26 Y 39 D 47 Y 55 m1A 58 => 3 diphosphate + tRNA Thr TGT ACA transcript D 16 D 17 D 20 m22G 26 Y 39 D 47 Y 55 m1A 58 CCA  (cytoplasm)

1282. tRNA_Thr_TGT_ACA_m2G_10
   S-adenosyl-L-methionine + tRNA Thr TGT ACA transcript D 16 D 17 D 20 m22G 26 Y 39 D 47 Y 55 m1A 58 CCA => H+ + S-adenosyl-L-homocysteine + tRNA Thr TGT ACA transcript D 16 D 17 D 20 m22G 26 Y 39 D 47 Y 55 m1A 58 CCA m2G 10  (cytoplasm)

1283. tRNA_Thr_TGT_ACA_Cm_32
   S-adenosyl-L-methionine + tRNA Thr TGT ACA transcript D 16 D 17 D 20 m22G 26 Y 39 D 47 Y 55 m1A 58 CCA m2G 10 => H+ + S-adenosyl-L-homocysteine + tRNA Thr TGT ACA transcript D 16 D 17 D 20 m22G 26 Y 39 D 47 Y 55 m1A 58 CCA m2G 10 Cm 32  (cytoplasm)

1284. tRNA_Thr_TGT_ACA_I_34
   H+ + H2O + tRNA Thr TGT ACA transcript D 16 D 17 D 20 m22G 26 Y 39 D 47 Y 55 m1A 58 CCA m2G 10 Cm 32 => ammonium + tRNA Thr TGT ACA transcript D 16 D 17 D 20 m22G 26 Y 39 D 47 Y 55 m1A 58 CCA m2G 10 Cm 32 I 34  (cytoplasm)

1285. tRNA_Thr_TGT_ACA_t6A_37
   H2O + ATP + TC-AMP + tRNA Thr TGT ACA transcript D 16 D 17 D 20 m22G 26 Y 39 D 47 Y 55 m1A 58 CCA m2G 10 Cm 32 I 34 => H+ + phosphate + AMP + ADP + tRNA Thr TGT ACA transcript D 16 D 17 D 20 m22G 26 Y 39 D 47 Y 55 m1A 58 CCA m2G 10 Cm 32 I 34 t6A 37  (cytoplasm)

1286. tRNA_Thr_TGT_ACA_m5U_54
   S-adenosyl-L-methionine + tRNA Thr TGT ACA transcript D 16 D 17 D 20 m22G 26 Y 39 D 47 Y 55 m1A 58 CCA m2G 10 Cm 32 I 34 t6A 37 => H+ + S-adenosyl-L-homocysteine + tRNA Thr TGT ACA transcript D 16 D 17 D 20 m22G 26 Y 39 D 47 Y 55 m1A 58 CCA m2G 10 Cm 32 I 34 t6A 37 m5U 54  (cytoplasm)

1287. tRNA_Trp_CCA adding CCA to the tRNA (tRNA_Trp_CCA_adding_CCA)
   ATP + 2 CTP + tRNA Trp CCA UGG transcript m1G 9 D 16 D 20 Y 26 Y 26 Y 28 Y 39 m7G 46 D 47 Y 55 m1A 58 Y 65 => 3 diphosphate + tRNA Trp CCA UGG transcript m1G 9 D 16 D 20 Y 26 Y 26 Y 28 Y 39 m7G 46 D 47 Y 55 m1A 58 Y 65 CCA  (cytoplasm)

1288. tRNA_Trp_CCA_UGG_m2G_10
   S-adenosyl-L-methionine + tRNA Trp CCA UGG transcript m1G 9 D 16 D 20 Y 26 Y 26 Y 28 Y 39 m7G 46 D 47 Y 55 m1A 58 Y 65 CCA => H+ + S-adenosyl-L-homocysteine + tRNA Trp CCA UGG transcript m1G 9 D 16 D 20 Y 26 Y 26 Y 28 Y 39 m7G 46 D 47 Y 55 m1A 58 Y 65 CCA m2G 10  (cytoplasm)

1289. tRNA_Trp_CCA_UGG_Gm_18
   S-adenosyl-L-methionine + tRNA Trp CCA UGG transcript m1G 9 D 16 D 20 Y 26 Y 26 Y 28 Y 39 m7G 46 D 47 Y 55 m1A 58 Y 65 CCA m2G 10 => H+ + S-adenosyl-L-homocysteine + tRNA Trp CCA UGG transcript m1G 9 D 16 D 20 Y 26 Y 26 Y 28 Y 39 m7G 46 D 47 Y 55 m1A 58 Y 65 CCA m2G 10 Gm 18  (cytoplasm)

1290. tRNA_Trp_CCA_UGG_Cm_32
   S-adenosyl-L-methionine + tRNA Trp CCA UGG transcript m1G 9 D 16 D 20 Y 26 Y 26 Y 28 Y 39 m7G 46 D 47 Y 55 m1A 58 Y 65 CCA m2G 10 Gm 18 => H+ + S-adenosyl-L-homocysteine + tRNA Trp CCA UGG transcript m1G 9 D 16 D 20 Y 26 Y 26 Y 28 Y 39 m7G 46 D 47 Y 55 m1A 58 Y 65 CCA m2G 10 Gm 18 Cm 32  (cytoplasm)

1291. tRNA_Trp_CCA_UGG_Cm_33
   S-adenosyl-L-methionine + tRNA Trp CCA UGG transcript m1G 9 D 16 D 20 Y 26 Y 26 Y 28 Y 39 m7G 46 D 47 Y 55 m1A 58 Y 65 CCA m2G 10 Gm 18 Cm 32 => H+ + S-adenosyl-L-homocysteine + tRNA Trp CCA UGG transcript m1G 9 D 16 D 20 Y 26 Y 26 Y 28 Y 39 m7G 46 D 47 Y 55 m1A 58 Y 65 CCA m2G 10 Gm 18 Cm 32 Cm 33  (cytoplasm)

1292. tRNA_Trp_CCA_UGG_m5U_54
   S-adenosyl-L-methionine + tRNA Trp CCA UGG transcript m1G 9 D 16 D 20 Y 26 Y 26 Y 28 Y 39 m7G 46 D 47 Y 55 m1A 58 Y 65 CCA m2G 10 Gm 18 Cm 32 Cm 33 => H+ + S-adenosyl-L-homocysteine + tRNA Trp CCA UGG transcript m1G 9 D 16 D 20 Y 26 Y 26 Y 28 Y 39 m7G 46 D 47 Y 55 m1A 58 Y 65 CCA m2G 10 Gm 18 Cm 32 Cm 33 m5U 54  (cytoplasm)

1293. tRNA_Trp_CCA splicing (tRNA_Trp_CCA_splicing)
   NAD + tRNA Trp CCA UGG transcript m1G 9 D 16 D 20 Y 26 Y 26 Y 28 Y 39 m7G 46 D 47 Y 55 m1A 58 Y 65 CCA m2G 10 Gm 18 Cm 32 Cm 33 m5U 54 => AMP + 12 ATP + diphosphate + 6 GTP + 5 CTP + 10 UTP + Arr GT p + tRNA Trp CCA UGG transcript m1G 9 D 16 D 20 Y 26 Y 26 Y 28 Y 39 m7G 46 D 47 Y 55 m1A 58 Y 65 CCA m2G 10 Gm 18 Cm 32 Cm 33 m5U 54 splicing  (cytoplasm)

1294. tRNA_Tyr_GTA adding CCA to the tRNA (tRNA_Tyr_GTA_adding_CCA)
   ATP + 2 CTP + tRNA Tyr GTA UAU transcript D 16 D 17 D 20 m22G 26 Y 35 Y 39 D 47 m5C 48 Y 55 m1A 58 => 3 diphosphate + tRNA Tyr GTA UAU transcript D 16 D 17 D 20 m22G 26 Y 35 Y 39 D 47 m5C 48 Y 55 m1A 58 CCA  (cytoplasm)

1295. tRNA_Tyr_GTA_UAU_m2G_10
   S-adenosyl-L-methionine + tRNA Tyr GTA UAU transcript D 16 D 17 D 20 m22G 26 Y 35 Y 39 D 47 m5C 48 Y 55 m1A 58 CCA => H+ + S-adenosyl-L-homocysteine + tRNA Tyr GTA UAU transcript D 16 D 17 D 20 m22G 26 Y 35 Y 39 D 47 m5C 48 Y 55 m1A 58 CCA m2G 10  (cytoplasm)

1296. tRNA_Tyr_GTA_UAU_Gm_18
   S-adenosyl-L-methionine + tRNA Tyr GTA UAU transcript D 16 D 17 D 20 m22G 26 Y 35 Y 39 D 47 m5C 48 Y 55 m1A 58 CCA m2G 10 => H+ + S-adenosyl-L-homocysteine + tRNA Tyr GTA UAU transcript D 16 D 17 D 20 m22G 26 Y 35 Y 39 D 47 m5C 48 Y 55 m1A 58 CCA m2G 10 Gm 18  (cytoplasm)

1297. tRNA_Tyr_GTA_UAU_D_21
   H+ + NADPH + tRNA Tyr GTA UAU transcript D 16 D 17 D 20 m22G 26 Y 35 Y 39 D 47 m5C 48 Y 55 m1A 58 CCA m2G 10 Gm 18 => NADP(+) + tRNA Tyr GTA UAU transcript D 16 D 17 D 20 m22G 26 Y 35 Y 39 D 47 m5C 48 Y 55 m1A 58 CCA m2G 10 Gm 18 D 21  (cytoplasm)

1298. tRNA_Tyr_GTA_UAU_D_22
   H+ + NADPH + tRNA Tyr GTA UAU transcript D 16 D 17 D 20 m22G 26 Y 35 Y 39 D 47 m5C 48 Y 55 m1A 58 CCA m2G 10 Gm 18 D 21 => NADP(+) + tRNA Tyr GTA UAU transcript D 16 D 17 D 20 m22G 26 Y 35 Y 39 D 47 m5C 48 Y 55 m1A 58 CCA m2G 10 Gm 18 D 21 D 22  (cytoplasm)

1299. tRNA_Tyr_GTA_UAU_i6A_37
   prenyl diphosphate + tRNA Tyr GTA UAU transcript D 16 D 17 D 20 m22G 26 Y 35 Y 39 D 47 m5C 48 Y 55 m1A 58 CCA m2G 10 Gm 18 D 21 D 22 => diphosphate + tRNA Tyr GTA UAU transcript D 16 D 17 D 20 m22G 26 Y 35 Y 39 D 47 m5C 48 Y 55 m1A 58 CCA m2G 10 Gm 18 D 21 D 22 i6A 37  (cytoplasm)

1300. tRNA_Tyr_GTA_UAU_m5U_54
   S-adenosyl-L-methionine + tRNA Tyr GTA UAU transcript D 16 D 17 D 20 m22G 26 Y 35 Y 39 D 47 m5C 48 Y 55 m1A 58 CCA m2G 10 Gm 18 D 21 D 22 i6A 37 => H+ + S-adenosyl-L-homocysteine + tRNA Tyr GTA UAU transcript D 16 D 17 D 20 m22G 26 Y 35 Y 39 D 47 m5C 48 Y 55 m1A 58 CCA m2G 10 Gm 18 D 21 D 22 i6A 37 m5U 54  (cytoplasm)

1301. tRNA_Tyr_GTA splicing (tRNA_Tyr_GTA_splicing)
   NAD + tRNA Tyr GTA UAU transcript D 16 D 17 D 20 m22G 26 Y 35 Y 39 D 47 m5C 48 Y 55 m1A 58 CCA m2G 10 Gm 18 D 21 D 22 i6A 37 m5U 54 => AMP + 4 ATP + diphosphate + GTP + 3 CTP + 5 UTP + Arr GT p + tRNA Tyr GTA UAU transcript D 16 D 17 D 20 m22G 26 Y 35 Y 39 D 47 m5C 48 Y 55 m1A 58 CCA m2G 10 Gm 18 D 21 D 22 i6A 37 m5U 54 splicing  (cytoplasm)

1302. tRNA_Tyr_GTA adding CCA to the tRNA (tRNA_Tyr_GTA_adding_CCA)
   ATP + 2 CTP + tRNA Tyr GTA UAC transcript D 16 D 17 D 20 m22G 26 Y 35 Y 39 D 47 m5C 48 Y 55 m1A 58 => 3 diphosphate + tRNA Tyr GTA UAC transcript D 16 D 17 D 20 m22G 26 Y 35 Y 39 D 47 m5C 48 Y 55 m1A 58 CCA  (cytoplasm)

1303. tRNA_Tyr_GTA_UAC_m2G_10
   S-adenosyl-L-methionine + tRNA Tyr GTA UAC transcript D 16 D 17 D 20 m22G 26 Y 35 Y 39 D 47 m5C 48 Y 55 m1A 58 CCA => H+ + S-adenosyl-L-homocysteine + tRNA Tyr GTA UAC transcript D 16 D 17 D 20 m22G 26 Y 35 Y 39 D 47 m5C 48 Y 55 m1A 58 CCA m2G 10  (cytoplasm)

1304. tRNA_Tyr_GTA_UAC_Gm_18
   S-adenosyl-L-methionine + tRNA Tyr GTA UAC transcript D 16 D 17 D 20 m22G 26 Y 35 Y 39 D 47 m5C 48 Y 55 m1A 58 CCA m2G 10 => H+ + S-adenosyl-L-homocysteine + tRNA Tyr GTA UAC transcript D 16 D 17 D 20 m22G 26 Y 35 Y 39 D 47 m5C 48 Y 55 m1A 58 CCA m2G 10 Gm 18  (cytoplasm)

1305. tRNA_Tyr_GTA_UAC_D_21
   H+ + NADPH + tRNA Tyr GTA UAC transcript D 16 D 17 D 20 m22G 26 Y 35 Y 39 D 47 m5C 48 Y 55 m1A 58 CCA m2G 10 Gm 18 => NADP(+) + tRNA Tyr GTA UAC transcript D 16 D 17 D 20 m22G 26 Y 35 Y 39 D 47 m5C 48 Y 55 m1A 58 CCA m2G 10 Gm 18 D 21  (cytoplasm)

1306. tRNA_Tyr_GTA_UAC_D_22
   H+ + NADPH + tRNA Tyr GTA UAC transcript D 16 D 17 D 20 m22G 26 Y 35 Y 39 D 47 m5C 48 Y 55 m1A 58 CCA m2G 10 Gm 18 D 21 => NADP(+) + tRNA Tyr GTA UAC transcript D 16 D 17 D 20 m22G 26 Y 35 Y 39 D 47 m5C 48 Y 55 m1A 58 CCA m2G 10 Gm 18 D 21 D 22  (cytoplasm)

1307. tRNA_Tyr_GTA_UAC_i6A_37
   prenyl diphosphate + tRNA Tyr GTA UAC transcript D 16 D 17 D 20 m22G 26 Y 35 Y 39 D 47 m5C 48 Y 55 m1A 58 CCA m2G 10 Gm 18 D 21 D 22 => diphosphate + tRNA Tyr GTA UAC transcript D 16 D 17 D 20 m22G 26 Y 35 Y 39 D 47 m5C 48 Y 55 m1A 58 CCA m2G 10 Gm 18 D 21 D 22 i6A 37  (cytoplasm)

1308. tRNA_Tyr_GTA_UAC_m5U_54
   S-adenosyl-L-methionine + tRNA Tyr GTA UAC transcript D 16 D 17 D 20 m22G 26 Y 35 Y 39 D 47 m5C 48 Y 55 m1A 58 CCA m2G 10 Gm 18 D 21 D 22 i6A 37 => H+ + S-adenosyl-L-homocysteine + tRNA Tyr GTA UAC transcript D 16 D 17 D 20 m22G 26 Y 35 Y 39 D 47 m5C 48 Y 55 m1A 58 CCA m2G 10 Gm 18 D 21 D 22 i6A 37 m5U 54  (cytoplasm)

1309. tRNA_Tyr_GTA splicing (tRNA_Tyr_GTA_splicing)
   NAD + tRNA Tyr GTA UAC transcript D 16 D 17 D 20 m22G 26 Y 35 Y 39 D 47 m5C 48 Y 55 m1A 58 CCA m2G 10 Gm 18 D 21 D 22 i6A 37 m5U 54 => AMP + 4 ATP + diphosphate + GTP + 3 CTP + 5 UTP + Arr GT p + tRNA Tyr GTA UAC transcript D 16 D 17 D 20 m22G 26 Y 35 Y 39 D 47 m5C 48 Y 55 m1A 58 CCA m2G 10 Gm 18 D 21 D 22 i6A 37 m5U 54 splicing  (cytoplasm)

1310. tRNA_Val_AAC adding CCA to the tRNA (tRNA_Val_AAC_adding_CCA)
   ATP + 2 CTP + tRNA Val AAC GUU transcript m1G 9 Y 13 D 16 D 20 Y 27 m7G 46 D 47 m5C 49 Y 55 m1A 58 => 3 diphosphate + tRNA Val AAC GUU transcript m1G 9 Y 13 D 16 D 20 Y 27 m7G 46 D 47 m5C 49 Y 55 m1A 58 CCA  (cytoplasm)

1311. tRNA_Val_AAC_GUU_D_21
   H+ + NADPH + tRNA Val AAC GUU transcript m1G 9 Y 13 D 16 D 20 Y 27 m7G 46 D 47 m5C 49 Y 55 m1A 58 CCA => NADP(+) + tRNA Val AAC GUU transcript m1G 9 Y 13 D 16 D 20 Y 27 m7G 46 D 47 m5C 49 Y 55 m1A 58 CCA D 21  (cytoplasm)

1312. tRNA_Val_AAC_GUU_Y_32
   tRNA Val AAC GUU transcript m1G 9 Y 13 D 16 D 20 Y 27 m7G 46 D 47 m5C 49 Y 55 m1A 58 CCA D 21 => tRNA Val AAC GUU transcript m1G 9 Y 13 D 16 D 20 Y 27 m7G 46 D 47 m5C 49 Y 55 m1A 58 CCA D 21 Y 32  (cytoplasm)

1313. tRNA_Val_AAC_GUU_I_34
   H+ + H2O + tRNA Val AAC GUU transcript m1G 9 Y 13 D 16 D 20 Y 27 m7G 46 D 47 m5C 49 Y 55 m1A 58 CCA D 21 Y 32 => ammonium + tRNA Val AAC GUU transcript m1G 9 Y 13 D 16 D 20 Y 27 m7G 46 D 47 m5C 49 Y 55 m1A 58 CCA D 21 Y 32 I 34  (cytoplasm)

1314. tRNA_Val_AAC_GUU_m5U_54
   S-adenosyl-L-methionine + tRNA Val AAC GUU transcript m1G 9 Y 13 D 16 D 20 Y 27 m7G 46 D 47 m5C 49 Y 55 m1A 58 CCA D 21 Y 32 I 34 => H+ + S-adenosyl-L-homocysteine + tRNA Val AAC GUU transcript m1G 9 Y 13 D 16 D 20 Y 27 m7G 46 D 47 m5C 49 Y 55 m1A 58 CCA D 21 Y 32 I 34 m5U 54  (cytoplasm)

1315. tRNA_Val_AAC adding CCA to the tRNA (tRNA_Val_AAC_adding_CCA)
   ATP + 2 CTP + tRNA Val AAC GUC transcript m1G 9 Y 13 D 16 D 20 Y 27 m7G 46 D 47 m5C 49 Y 55 m1A 58 => 3 diphosphate + tRNA Val AAC GUC transcript m1G 9 Y 13 D 16 D 20 Y 27 m7G 46 D 47 m5C 49 Y 55 m1A 58 CCA  (cytoplasm)

1316. tRNA_Val_AAC_GUC_D_21
   H+ + NADPH + tRNA Val AAC GUC transcript m1G 9 Y 13 D 16 D 20 Y 27 m7G 46 D 47 m5C 49 Y 55 m1A 58 CCA => NADP(+) + tRNA Val AAC GUC transcript m1G 9 Y 13 D 16 D 20 Y 27 m7G 46 D 47 m5C 49 Y 55 m1A 58 CCA D 21  (cytoplasm)

1317. tRNA_Val_AAC_GUC_Y_32
   tRNA Val AAC GUC transcript m1G 9 Y 13 D 16 D 20 Y 27 m7G 46 D 47 m5C 49 Y 55 m1A 58 CCA D 21 => tRNA Val AAC GUC transcript m1G 9 Y 13 D 16 D 20 Y 27 m7G 46 D 47 m5C 49 Y 55 m1A 58 CCA D 21 Y 32  (cytoplasm)

1318. tRNA_Val_AAC_GUC_I_34
   H+ + H2O + tRNA Val AAC GUC transcript m1G 9 Y 13 D 16 D 20 Y 27 m7G 46 D 47 m5C 49 Y 55 m1A 58 CCA D 21 Y 32 => ammonium + tRNA Val AAC GUC transcript m1G 9 Y 13 D 16 D 20 Y 27 m7G 46 D 47 m5C 49 Y 55 m1A 58 CCA D 21 Y 32 I 34  (cytoplasm)

1319. tRNA_Val_AAC_GUC_m5U_54
   S-adenosyl-L-methionine + tRNA Val AAC GUC transcript m1G 9 Y 13 D 16 D 20 Y 27 m7G 46 D 47 m5C 49 Y 55 m1A 58 CCA D 21 Y 32 I 34 => H+ + S-adenosyl-L-homocysteine + tRNA Val AAC GUC transcript m1G 9 Y 13 D 16 D 20 Y 27 m7G 46 D 47 m5C 49 Y 55 m1A 58 CCA D 21 Y 32 I 34 m5U 54  (cytoplasm)

1320. tRNA_Val_CAC adding CCA to the tRNA (tRNA_Val_CAC_adding_CCA)
   ATP + 2 CTP + tRNA Val CAC GUG transcript Y 13 Y 27 Y 28 m7G 46 D 47 m5C 49 Y 55 m1A 58 => 3 diphosphate + tRNA Val CAC GUG transcript Y 13 Y 27 Y 28 m7G 46 D 47 m5C 49 Y 55 m1A 58 CCA  (cytoplasm)

1321. tRNA_Val_CAC_GUG_m2G_10
   S-adenosyl-L-methionine + tRNA Val CAC GUG transcript Y 13 Y 27 Y 28 m7G 46 D 47 m5C 49 Y 55 m1A 58 CCA => H+ + S-adenosyl-L-homocysteine + tRNA Val CAC GUG transcript Y 13 Y 27 Y 28 m7G 46 D 47 m5C 49 Y 55 m1A 58 CCA m2G 10  (cytoplasm)

1322. tRNA_Val_CAC_GUG_D_21
   H+ + NADPH + tRNA Val CAC GUG transcript Y 13 Y 27 Y 28 m7G 46 D 47 m5C 49 Y 55 m1A 58 CCA m2G 10 => NADP(+) + tRNA Val CAC GUG transcript Y 13 Y 27 Y 28 m7G 46 D 47 m5C 49 Y 55 m1A 58 CCA m2G 10 D 21  (cytoplasm)

1323. tRNA_Val_CAC_GUG_Y_32
   tRNA Val CAC GUG transcript Y 13 Y 27 Y 28 m7G 46 D 47 m5C 49 Y 55 m1A 58 CCA m2G 10 D 21 => tRNA Val CAC GUG transcript Y 13 Y 27 Y 28 m7G 46 D 47 m5C 49 Y 55 m1A 58 CCA m2G 10 D 21 Y 32  (cytoplasm)

1324. tRNA_Val_CAC_GUG_m5U_54
   S-adenosyl-L-methionine + tRNA Val CAC GUG transcript Y 13 Y 27 Y 28 m7G 46 D 47 m5C 49 Y 55 m1A 58 CCA m2G 10 D 21 Y 32 => H+ + S-adenosyl-L-homocysteine + tRNA Val CAC GUG transcript Y 13 Y 27 Y 28 m7G 46 D 47 m5C 49 Y 55 m1A 58 CCA m2G 10 D 21 Y 32 m5U 54  (cytoplasm)

1325. tRNA_Val_TAC adding CCA to the tRNA (tRNA_Val_TAC_adding_CCA)
   ATP + 2 CTP + tRNA Val TAC GUA transcript D 16 D 20 m22G 26 Y 27 D 47 m5C 49 Y 55 m1A 58 => 3 diphosphate + tRNA Val TAC GUA transcript D 16 D 20 m22G 26 Y 27 D 47 m5C 49 Y 55 m1A 58 CCA  (cytoplasm)

1326. tRNA_Val_TAC_GUA_m2G_10
   S-adenosyl-L-methionine + tRNA Val TAC GUA transcript D 16 D 20 m22G 26 Y 27 D 47 m5C 49 Y 55 m1A 58 CCA => H+ + S-adenosyl-L-homocysteine + tRNA Val TAC GUA transcript D 16 D 20 m22G 26 Y 27 D 47 m5C 49 Y 55 m1A 58 CCA m2G 10  (cytoplasm)

1327. tRNA_Val_TAC_GUA_D_21
   H+ + NADPH + tRNA Val TAC GUA transcript D 16 D 20 m22G 26 Y 27 D 47 m5C 49 Y 55 m1A 58 CCA m2G 10 => NADP(+) + tRNA Val TAC GUA transcript D 16 D 20 m22G 26 Y 27 D 47 m5C 49 Y 55 m1A 58 CCA m2G 10 D 21  (cytoplasm)

1328. tRNA_Val_TAC_GUA_Y_32
   tRNA Val TAC GUA transcript D 16 D 20 m22G 26 Y 27 D 47 m5C 49 Y 55 m1A 58 CCA m2G 10 D 21 => tRNA Val TAC GUA transcript D 16 D 20 m22G 26 Y 27 D 47 m5C 49 Y 55 m1A 58 CCA m2G 10 D 21 Y 32  (cytoplasm)

1329. tRNA_Val_TAC_GUA_ncm5U_34
   ammonium + acetyl-CoA + tRNA Val TAC GUA transcript D 16 D 20 m22G 26 Y 27 D 47 m5C 49 Y 55 m1A 58 CCA m2G 10 D 21 Y 32 => 2 H+ + CoA + tRNA Val TAC GUA transcript D 16 D 20 m22G 26 Y 27 D 47 m5C 49 Y 55 m1A 58 CCA m2G 10 D 21 Y 32 ncm5U 34  (cytoplasm)

1330. tRNA_Val_TAC_GUA_m5U_54
   S-adenosyl-L-methionine + tRNA Val TAC GUA transcript D 16 D 20 m22G 26 Y 27 D 47 m5C 49 Y 55 m1A 58 CCA m2G 10 D 21 Y 32 ncm5U 34 => H+ + S-adenosyl-L-homocysteine + tRNA Val TAC GUA transcript D 16 D 20 m22G 26 Y 27 D 47 m5C 49 Y 55 m1A 58 CCA m2G 10 D 21 Y 32 ncm5U 34 m5U 54  (cytoplasm)

1331. r_0307_forward
   ammonium + ATP + UTP => 2 H+ + phosphate + ADP + CTP  (cytoplasm)
   Genes: URA7 [YBL039C]

1332. r_0307_forward
   ammonium + ATP + UTP => 2 H+ + phosphate + ADP + CTP  (cytoplasm)
   Genes: URA8 [YJR103W]

1333. r_0459_forward
   H+ + UTP + alpha-D-galactose 1-phosphate => diphosphate + UDP-D-galactose  (cytoplasm)
   Genes: GAL7 [YBR018C]

1334. r_1070_reverse
   UDP-D-galactose => UDP-D-glucose  (cytoplasm)
   Genes: GAL10 [YBR019C]

1335. r_0510_forward
   UDP-D-glucose + H2O => H+ + UDP + glycogen  (cytoplasm)
   Genes: YFR015C:YJL137C

1336. r_0463_forward
   H2O + glycogen => D-glucose  (cytoplasm)
   Genes: GDB1 [YPR184W]

1337. r_0534_forward
   ATP + D-glucose => H+ + ADP + D-glucose 6-phosphate  (cytoplasm)
   Genes: HXK1 [YFR053C]

1338. r_0467_forward
   D-glucose 6-phosphate => D-fructose 6-phosphate  (cytoplasm)
   Genes: PGI1 [YBR196C]

1339. r_0758_forward
   D-glucose 6-phosphate => 1D-myo-inositol 1-phosphate  (cytoplasm)
   Genes: INO1 [YJL153C]

1340. r_0757_forward
   H2O + 1D-myo-inositol 1-phosphate => phosphate + myo-inositol  (cytoplasm)
   Genes: INM2 [YDR287W]

1341. r_0757_forward
   H2O + 1D-myo-inositol 1-phosphate => phosphate + myo-inositol  (cytoplasm)
   Genes: INM1 [YHR046C]

1342. r_0888_forward
   D-glucose 6-phosphate => D-glucose 1-phosphate  (cytoplasm)
   Genes: PGM1 [YKL127W]

1343. r_0888_reverse
   D-glucose 1-phosphate => D-glucose 6-phosphate  (cytoplasm)
   Genes: PGM1 [YKL127W]

1344. r_0888_forward
   D-glucose 6-phosphate => D-glucose 1-phosphate  (cytoplasm)
   Genes: PGM2 [YMR105C]

1345. r_0888_reverse
   D-glucose 1-phosphate => D-glucose 6-phosphate  (cytoplasm)
   Genes: PGM2 [YMR105C]

1346. r_1071_reverse
   UDP-D-galactose + D-glucose 1-phosphate => UDP-D-glucose + alpha-D-galactose 1-phosphate  (cytoplasm)
   Genes: GAL7 [YBR018C]

1347. r_0510_forward
   UDP-D-glucose + H2O => H+ + UDP + glycogen  (cytoplasm)
   Genes: YFR015C:YKR058W

1348. r_0511_forward
   phosphate + glycogen => D-glucose 1-phosphate  (cytoplasm)
   Genes: GPH1 [YPR160W]

1349. r_1084_forward
   H+ + UTP + D-glucose 1-phosphate => UDP-D-glucose + diphosphate  (cytoplasm)
   Genes: UGP1 [YKL035W]

1350. r_0510_forward
   UDP-D-glucose + H2O => H+ + UDP + glycogen  (cytoplasm)
   Genes: YJL137C:YLR258W

1351. r_0510_forward
   UDP-D-glucose + H2O => H+ + UDP + glycogen  (cytoplasm)
   Genes: YKR058W:YLR258W

1352. r_1068_forward
   UDP-D-glucose + ergosterol => H+ + UDP + ergosterol 3-beta-D-glucoside  (cytoplasm)
   Genes: ATG26 [YLR189C]

1353. r_1070_forward
   UDP-D-glucose => UDP-D-galactose  (cytoplasm)
   Genes: GAL10 [YBR019C]

1354. r_1071_forward
   UDP-D-glucose + alpha-D-galactose 1-phosphate => UDP-D-galactose + D-glucose 1-phosphate  (cytoplasm)
   Genes: GAL7 [YBR018C]

1355. r_1084_reverse
   UDP-D-glucose + diphosphate => H+ + UTP + D-glucose 1-phosphate  (cytoplasm)
   Genes: UGP1 [YKL035W]

1356. r_0738_forward
   UTP + (R)-mevalonate => H+ + UDP + (R)-5-phosphomevalonic acid  (cytoplasm)
   Genes: ERG12 [YMR208W]

1357. r_0805_forward
   H2O + UTP => H+ + UDP + phosphate  (cytoplasm)
   Genes: YND1 [YER005W]

1358. r_0973_forward
   UTP + TRX1 => H2O + dUTP + TRX1 disulphide  (cytoplasm)
   Genes: TRX2 [YGR209C]

1359. r_1069_forward
   H+ + UTP + N-acetyl-alpha-D-glucosamine 1-phosphate => diphosphate + UDP-N-acetyl-alpha-D-glucosamine  (cytoplasm)
   Genes: QRI1 [YDL103C]

1360. r_0272_forward
   UDP-N-acetyl-alpha-D-glucosamine => H+ + UDP + chitin  (cytoplasm)
   Genes: CHS3 [YBR023C]

1361. r_0272_forward
   UDP-N-acetyl-alpha-D-glucosamine => H+ + UDP + chitin  (cytoplasm)
   Genes: CHS2 [YBR038W]

1362. r_0272_forward
   UDP-N-acetyl-alpha-D-glucosamine => H+ + UDP + chitin  (cytoplasm)
   Genes: CHS1 [YNL192W]

1363. r_1069_reverse
   diphosphate + UDP-N-acetyl-alpha-D-glucosamine => H+ + UTP + N-acetyl-alpha-D-glucosamine 1-phosphate  (cytoplasm)
   Genes: QRI1 [YDL103C]

1364. r_0882_reverse
   N-acetyl-alpha-D-glucosamine 1-phosphate => N-acetyl-D-glucosamine 6-phosphate  (cytoplasm)
   Genes: PCM1 [YEL058W]

1365. r_0882_forward
   N-acetyl-D-glucosamine 6-phosphate => N-acetyl-alpha-D-glucosamine 1-phosphate  (cytoplasm)
   Genes: PCM1 [YEL058W]

1366. r_0534_forward
   ATP + D-glucose => H+ + ADP + D-glucose 6-phosphate  (cytoplasm)
   Genes: HXK2 [YGL253W]

1367. r_0694_forward
   oxygen + L-tryptophan => N-formyl-L-kynurenine  (cytoplasm)
   Genes: BNA2 [YJR078W]

1368. r_0762_forward
   H2O + N-formyl-L-kynurenine => H+ + formate + L-kynurenine  (cytoplasm)
   Genes: BNA7 [YDR428C]

1369. r_0670_forward
   H2O + L-kynurenine => H+ + L-alanine + anthranilate  (cytoplasm)
   Genes: BNA5 [YLR231C]

1370. r_0671_forward
   H+ + NADPH + oxygen + L-kynurenine => H2O + NADP(+) + 3-hydroxy-L-kynurenine  (cytoplasm)
   Genes: BNA4 [YBL098W]

1371. r_0045_forward
   H2O + 3-hydroxy-L-kynurenine => 3-hydroxyanthranilate + L-alanine  (cytoplasm)
   Genes: BNA5 [YLR231C]

1372. r_0058_forward
   oxygen + 3-hydroxyanthranilate => H+ + 2-amino-3-carboxymuconate-6-semialdehyde  (cytoplasm)
   Genes: BNA1 [YJR025C]

1373. r_2114_forward
   2-amino-3-carboxymuconate-6-semialdehyde => H2O + quinolinate  (cytoplasm)

1374. YCL025C Misfolding degradation (YCL025C_degradation_misfolding_cytoplasm)
   YCL025C_misfolding => YCL025C_subunit  (cytoplasm)

1375. biosynthesis of YCL030C Peptide (YCL030C_translation)
   3278 H2O + 1678 ATP + 1600 GTP + 12 Ala-tRNA(GCA) + 23 Ala-tRNA(GCC) + 30 Ala-tRNA(GCU) + 10 Arg-tRNA(AGA) + 9 Arg-tRNA(CGU) + 16 Asn-tRNA(AAC) + 18 Asn-tRNA(AAU) + 17 Asp-tRNA(GAC) + 28 Asp-tRNA(GAU) + 30 Gln-tRNA(CAA) + 6 Gln-tRNA(CAG) + 50 Glu-tRNA(GAA) + 17 Glu-tRNA(GAG) + 7 Gly-tRNA(GGC) + 5 Gly-tRNA(GGG) + 37 Gly-tRNA(GGU) + 7 His-tRNA(CAC) + 6 His-tRNA(CAU) + 2 Ile-tRNA(AUA) + 19 Ile-tRNA(AUC) + 23 Ile-tRNA(AUU) + 12 Leu-tRNA(CUA) + Leu-tRNA(CUC) + 9 Leu-tRNA(CUG) + 14 Leu-tRNA(CUU) + 16 Leu-tRNA(UUA) + 30 Leu-tRNA(UUG) + 27 Lys-tRNA(AAA) + 36 Lys-tRNA(AAG) + Met1-tRNA(AUG1) + 13 Met2-tRNA(AUG) + 15 Phe-tRNA(UUC) + 12 Phe-tRNA(UUU) + 23 Pro-tRNA(CCA) + Pro-tRNA(CCC) + 8 Pro-tRNA(CCU) + 6 Ser-tRNA(AGC) + 6 Ser-tRNA(UCA) + 12 Ser-tRNA(UCC) + 6 Ser-tRNA(UCG) + 17 Ser-tRNA(UCU) + 7 Thr-tRNA(ACA) + 10 Thr-tRNA(ACC) + 15 Thr-tRNA(ACU) + 3 Trp-tRNA(UGG) + 9 Tyr-tRNA(UAC) + 13 Tyr-tRNA(UAU) + 6 Val-tRNA(GUA) + 7 Val-tRNA(GUC) + 17 Val-tRNA(GUG) + 42 Val-tRNA(GUU) + 3 Arg-tRNA(AGG) + Arg-tRNA(CGC) + Arg-tRNA(CGG) + 4 Cys-tRNA(UGC) + 7 Cys-tRNA(UGU) + 3 Gly-tRNA(GGA) + 3 Pro-tRNA(CCG) + 10 Ser-tRNA(AGU) + Thr-tRNA(ACG) => 3278 H+ + 3278 phosphate + 1678 ADP + 1600 GDP + 27 tRNA(AAA) + 16 tRNA(AAC) + 36 tRNA(AAG) + 18 tRNA(AAU) + 7 tRNA(ACA) + 10 tRNA(ACC) + 15 tRNA(ACU) + 10 tRNA(AGA) + 6 tRNA(AGC) + 2 tRNA(AUA) + 19 tRNA(AUC) + 13 tRNA(AUG) + tRNA(AUG1) + 23 tRNA(AUU) + 30 tRNA(CAA) + 7 tRNA(CAC) + 6 tRNA(CAG) + 6 tRNA(CAU) + 23 tRNA(CCA) + tRNA(CCC) + 8 tRNA(CCU) + 9 tRNA(CGU) + 12 tRNA(CUA) + tRNA(CUC) + 9 tRNA(CUG) + 14 tRNA(CUU) + 50 tRNA(GAA) + 17 tRNA(GAC) + 17 tRNA(GAG) + 28 tRNA(GAU) + 12 tRNA(GCA) + 23 tRNA(GCC) + 30 tRNA(GCU) + 7 tRNA(GGC) + 5 tRNA(GGG) + 37 tRNA(GGU) + 6 tRNA(GUA) + 7 tRNA(GUC) + 17 tRNA(GUG) + 42 tRNA(GUU) + 9 tRNA(UAC) + 13 tRNA(UAU) + 6 tRNA(UCA) + 12 tRNA(UCC) + 6 tRNA(UCG) + 17 tRNA(UCU) + 3 tRNA(UGG) + 16 tRNA(UUA) + 15 tRNA(UUC) + 30 tRNA(UUG) + 12 tRNA(UUU) + tRNA(ACG) + 3 tRNA(AGG) + 10 tRNA(AGU) + 3 tRNA(CCG) + tRNA(CGC) + tRNA(CGG) + 3 tRNA(GGA) + 4 tRNA(UGC) + 7 tRNA(UGU) + YCL030C_peptide  (cytoplasm)
   Genes: Ribosome

1376. YCL030C folding (YCL030C_folding_cytoplasm)
   YCL030C_peptide => YCL030C_folding  (cytoplasm)

1377. YCL030C Misfolding (YCL030C_misfolding_cytoplasm)
   YCL030C_folding => YCL030C_misfolding  (cytoplasm)

1378. YCL030C refolding (YCL030C_refolding_cytoplasm)
   YCL030C_misfolding => YCL030C_folding  (cytoplasm)

1379. YCL030C complex formation from its foldings (YCL030C_complex_formation_cytoplasm)
   YCL030C_folding => YCL030C_complex  (cytoplasm)

1380. YCL030C complex degradation_cytoplasm (YCL030C_complex_degradation_cytoplasm)
   YCL030C_complex => YCL030C_subunit  (cytoplasm)

1381. degradation of YCL030C Peptide (YCL030C_subunit_degradation)
   1038 H2O + 1038 ATP + YCL030C_subunit => 1038 H+ + 1038 phosphate + 67 L-glutamate + 14 L-methionine + 65 L-alanine + 36 L-glutamine + 1038 ADP + 45 L-aspartate + 52 L-glycine + 24 L-arginine + 34 L-asparagine + 57 L-serine + 11 L-cysteine + 13 L-histidine + 44 L-isoleucine + 35 L-proline + 33 L-threonine + 3 L-tryptophan + 22 L-tyrosine + 82 L-leucine + 63 L-lysine + 27 L-phenylalanine + 72 L-valine  (cytoplasm)
   Genes: Proteasome

1382. YCL030C Misfolding degradation (YCL030C_degradation_misfolding_cytoplasm)
   YCL030C_misfolding => YCL030C_subunit  (cytoplasm)

1383. biosynthesis of YCL038C Peptide (YCL038C_translation)
   2188 H2O + 1130 ATP + 1058 GTP + 8 Ala-tRNA(GCA) + 9 Ala-tRNA(GCC) + 7 Ala-tRNA(GCG) + 5 Ala-tRNA(GCU) + 9 Arg-tRNA(AGA) + 5 Asn-tRNA(AAC) + 15 Asn-tRNA(AAU) + 4 Asp-tRNA(GAC) + 18 Asp-tRNA(GAU) + 12 Gln-tRNA(CAA) + 4 Gln-tRNA(CAG) + 12 Glu-tRNA(GAA) + 2 Glu-tRNA(GAG) + 5 Gly-tRNA(GGC) + 6 Gly-tRNA(GGG) + 16 Gly-tRNA(GGU) + 3 His-tRNA(CAC) + 3 His-tRNA(CAU) + 13 Ile-tRNA(AUA) + 8 Ile-tRNA(AUC) + 24 Ile-tRNA(AUU) + 6 Leu-tRNA(CUA) + 4 Leu-tRNA(CUC) + 11 Leu-tRNA(CUG) + 13 Leu-tRNA(CUU) + 12 Leu-tRNA(UUA) + 17 Leu-tRNA(UUG) + 12 Lys-tRNA(AAA) + 13 Lys-tRNA(AAG) + Met1-tRNA(AUG1) + 12 Met2-tRNA(AUG) + 18 Phe-tRNA(UUC) + 22 Phe-tRNA(UUU) + 4 Pro-tRNA(CCA) + 6 Pro-tRNA(CCC) + 4 Pro-tRNA(CCU) + 5 Ser-tRNA(AGC) + 13 Ser-tRNA(UCA) + 9 Ser-tRNA(UCC) + 7 Ser-tRNA(UCG) + 11 Ser-tRNA(UCU) + 6 Thr-tRNA(ACA) + 4 Thr-tRNA(ACC) + 9 Thr-tRNA(ACU) + 13 Trp-tRNA(UGG) + 4 Tyr-tRNA(UAC) + 14 Tyr-tRNA(UAU) + 8 Val-tRNA(GUA) + 6 Val-tRNA(GUC) + 7 Val-tRNA(GUG) + 26 Val-tRNA(GUU) + Arg-tRNA(AGG) + 2 Arg-tRNA(CGC) + 2 Arg-tRNA(CGG) + Cys-tRNA(UGC) + 4 Cys-tRNA(UGU) + 8 Gly-tRNA(GGA) + 2 Pro-tRNA(CCG) + 17 Ser-tRNA(AGU) + 5 Thr-tRNA(ACG) + Arg-tRNA(CGA) => 2188 H+ + 2188 phosphate + 1130 ADP + 1058 GDP + 12 tRNA(AAA) + 5 tRNA(AAC) + 13 tRNA(AAG) + 15 tRNA(AAU) + 6 tRNA(ACA) + 4 tRNA(ACC) + 9 tRNA(ACU) + 9 tRNA(AGA) + 5 tRNA(AGC) + 13 tRNA(AUA) + 8 tRNA(AUC) + 12 tRNA(AUG) + tRNA(AUG1) + 24 tRNA(AUU) + 12 tRNA(CAA) + 3 tRNA(CAC) + 4 tRNA(CAG) + 3 tRNA(CAU) + 4 tRNA(CCA) + 6 tRNA(CCC) + 4 tRNA(CCU) + 6 tRNA(CUA) + 4 tRNA(CUC) + 11 tRNA(CUG) + 13 tRNA(CUU) + 12 tRNA(GAA) + 4 tRNA(GAC) + 2 tRNA(GAG) + 18 tRNA(GAU) + 8 tRNA(GCA) + 9 tRNA(GCC) + 7 tRNA(GCG) + 5 tRNA(GCU) + 5 tRNA(GGC) + 6 tRNA(GGG) + 16 tRNA(GGU) + 8 tRNA(GUA) + 6 tRNA(GUC) + 7 tRNA(GUG) + 26 tRNA(GUU) + 4 tRNA(UAC) + 14 tRNA(UAU) + 13 tRNA(UCA) + 9 tRNA(UCC) + 7 tRNA(UCG) + 11 tRNA(UCU) + 13 tRNA(UGG) + 12 tRNA(UUA) + 18 tRNA(UUC) + 17 tRNA(UUG) + 22 tRNA(UUU) + 5 tRNA(ACG) + tRNA(AGG) + 17 tRNA(AGU) + 2 tRNA(CCG) + 2 tRNA(CGC) + 2 tRNA(CGG) + 8 tRNA(GGA) + tRNA(UGC) + 4 tRNA(UGU) + tRNA(CGA) + YCL038C_peptide  (cytoplasm)
   Genes: Ribosome

1384. biosynthesis of YCL040W Peptide (YCL040W_translation)
   2039 H2O + 1037 ATP + 1002 GTP + 3 Ala-tRNA(GCA) + 17 Ala-tRNA(GCC) + 7 Ala-tRNA(GCG) + 4 Ala-tRNA(GCU) + 6 Arg-tRNA(AGA) + 9 Arg-tRNA(CGU) + 10 Asn-tRNA(AAC) + 5 Asn-tRNA(AAU) + 22 Asp-tRNA(GAC) + 10 Asp-tRNA(GAU) + 9 Gln-tRNA(CAA) + 10 Gln-tRNA(CAG) + 13 Glu-tRNA(GAA) + 20 Glu-tRNA(GAG) + 2 Gly-tRNA(GGC) + 8 Gly-tRNA(GGG) + 21 Gly-tRNA(GGU) + 10 His-tRNA(CAC) + 5 His-tRNA(CAU) + 3 Ile-tRNA(AUA) + 14 Ile-tRNA(AUC) + 10 Ile-tRNA(AUU) + 7 Leu-tRNA(CUA) + 2 Leu-tRNA(CUC) + 9 Leu-tRNA(CUG) + 5 Leu-tRNA(CUU) + 10 Leu-tRNA(UUA) + 26 Leu-tRNA(UUG) + 8 Lys-tRNA(AAA) + 24 Lys-tRNA(AAG) + Met1-tRNA(AUG1) + 13 Met2-tRNA(AUG) + 14 Phe-tRNA(UUC) + 5 Phe-tRNA(UUU) + 4 Pro-tRNA(CCA) + 7 Pro-tRNA(CCC) + 6 Pro-tRNA(CCU) + Ser-tRNA(AGC) + 9 Ser-tRNA(UCA) + 10 Ser-tRNA(UCC) + 6 Ser-tRNA(UCG) + 6 Ser-tRNA(UCU) + 10 Thr-tRNA(ACA) + 11 Thr-tRNA(ACC) + 8 Thr-tRNA(ACU) + 2 Trp-tRNA(UGG) + 8 Tyr-tRNA(UAC) + 5 Tyr-tRNA(UAU) + 3 Val-tRNA(GUA) + 11 Val-tRNA(GUC) + 10 Val-tRNA(GUG) + 7 Val-tRNA(GUU) + 3 Arg-tRNA(AGG) + 4 Arg-tRNA(CGC) + 3 Cys-tRNA(UGC) + 4 Cys-tRNA(UGU) + 7 Gly-tRNA(GGA) + 5 Pro-tRNA(CCG) + Ser-tRNA(AGU) + 7 Thr-tRNA(ACG) => 2039 H+ + 2039 phosphate + 1037 ADP + 1002 GDP + 8 tRNA(AAA) + 10 tRNA(AAC) + 24 tRNA(AAG) + 5 tRNA(AAU) + 10 tRNA(ACA) + 11 tRNA(ACC) + 8 tRNA(ACU) + 6 tRNA(AGA) + tRNA(AGC) + 3 tRNA(AUA) + 14 tRNA(AUC) + 13 tRNA(AUG) + tRNA(AUG1) + 10 tRNA(AUU) + 9 tRNA(CAA) + 10 tRNA(CAC) + 10 tRNA(CAG) + 5 tRNA(CAU) + 4 tRNA(CCA) + 7 tRNA(CCC) + 6 tRNA(CCU) + 9 tRNA(CGU) + 7 tRNA(CUA) + 2 tRNA(CUC) + 9 tRNA(CUG) + 5 tRNA(CUU) + 13 tRNA(GAA) + 22 tRNA(GAC) + 20 tRNA(GAG) + 10 tRNA(GAU) + 3 tRNA(GCA) + 17 tRNA(GCC) + 7 tRNA(GCG) + 4 tRNA(GCU) + 2 tRNA(GGC) + 8 tRNA(GGG) + 21 tRNA(GGU) + 3 tRNA(GUA) + 11 tRNA(GUC) + 10 tRNA(GUG) + 7 tRNA(GUU) + 8 tRNA(UAC) + 5 tRNA(UAU) + 9 tRNA(UCA) + 10 tRNA(UCC) + 6 tRNA(UCG) + 6 tRNA(UCU) + 2 tRNA(UGG) + 10 tRNA(UUA) + 14 tRNA(UUC) + 26 tRNA(UUG) + 5 tRNA(UUU) + 7 tRNA(ACG) + 3 tRNA(AGG) + tRNA(AGU) + 5 tRNA(CCG) + 4 tRNA(CGC) + 7 tRNA(GGA) + 3 tRNA(UGC) + 4 tRNA(UGU) + YCL040W_peptide  (cytoplasm)
   Genes: Ribosome

1385. YCL040W folding (YCL040W_folding_cytoplasm)
   YCL040W_peptide => YCL040W_folding  (cytoplasm)

1386. YCL040W Misfolding (YCL040W_misfolding_cytoplasm)
   YCL040W_folding => YCL040W_misfolding  (cytoplasm)

1387. YCL040W refolding (YCL040W_refolding_cytoplasm)
   YCL040W_misfolding => YCL040W_folding  (cytoplasm)

1388. YCL040W complex formation from its foldings (YCL040W_complex_formation_cytoplasm)
   YCL040W_folding => YCL040W_complex  (cytoplasm)

1389. YCL040W complex degradation_cytoplasm (YCL040W_complex_degradation_cytoplasm)
   YCL040W_complex => YCL040W_subunit  (cytoplasm)